Carbon fixation in photosynthetic organisms in Anaerococcus prevotii (strain ATCC 9321 / DSM 20548 / JCM 6508 / PC1)
Subsystem of Path2Models BMID000000141722, a genome-scale metabolic model of Anaerococcus prevotii (strain ATCC 9321 / DSM 20548 / JCM 6508 / PC1). It holds 19 reactions and 25 genes.
The model assigns no subsystems; reactions are grouped by the KEGG pathway of their KEGG reaction, so a group may be only a fragment of its pathway. Arrows are two-way because the pipeline did not curate directions.

- D-fructofuranose 1,6-bisphosphate(4-) <-> D-glyceraldehyde 3-phosphate + glycerone phosphate in the intracellular. D-fructose-1,6-bisphosphate D-glyceraldehyde-3-phosphate-lyase (glycerone-phosphate-forming) (EC 4.1.2.13), encoded by Apre_0749 or MetaCyc_GI6D_784_MONOMER.
- H(+) + NADH(2-) + 3-phosphonato-D-glyceroyl phosphate(4-) <-> D-glyceraldehyde 3-phosphate + NAD(+) + phosphate in the intracellular. D-glyceraldehyde-3-phosphate:NAD+ oxidoreductase (phosphorylating) (EC 1.2.1.12, 1.2.1.13, 1.2.1.59), encoded by Apre_0765 or MetaCyc_GI6D_800_MONOMER.
- glycerone phosphate <-> D-glyceraldehyde 3-phosphate in the intracellular. D-glyceraldehyde-3-phosphate aldose-ketose-isomerase (EC 5.3.1.1), encoded by Apre_0767 or MetaCyc_GI6D_802_MONOMER.
- sedoheptulose 7-phosphate(2-) + D-glyceraldehyde 3-phosphate <-> D-xylulose 5-phosphate(2-) + D-ribose 5-phosphate in the intracellular. Sedoheptulose-7-phosphate:D-glyceraldehyde-3-phosphate glycolaldehyde transferase (EC 2.2.1.1), encoded by Apre_1616 or MetaCyc_GI6D_1681_MONOMER.
- D-ribulose 5-phosphate(2-) <-> D-ribose 5-phosphate in the intracellular. D-ribose-5-phosphate aldose-ketose-isomerase (EC 5.3.1.20, 5.3.1.6), encoded by Apre_0972 or MetaCyc_GI6D_1011_MONOMER.
- D-xylulose 5-phosphate(2-) <-> D-ribulose 5-phosphate(2-) in the intracellular. D-Ribulose-5-phosphate 3-epimerase (EC 5.1.3.1), encoded by Apre_0669 or MetaCyc_GI6D_703_MONOMER.
- D-xylulose 5-phosphate(2-) + D-erythrose 4-phosphate(2-) <-> D-glyceraldehyde 3-phosphate + beta-D-fructofuranose 6-phosphate(2-) in the intracellular. D-Fructose 6-phosphate:D-glyceraldehyde-3-phosphate glycolaldehyde transferase (EC 2.2.1.1), encoded by Apre_1616 or MetaCyc_GI6D_1681_MONOMER.
- H(+) + 3-phosphonato-D-glyceroyl phosphate(4-) + NADPH <-> NADP(+) + D-glyceraldehyde 3-phosphate + phosphate in the intracellular. D-glyceraldehyde-3-phosphate:NADP+ oxidoreductase (phosphorylating) (EC 1.2.1.13, 1.2.1.59), encoded by Apre_0765.
- H2O + acetyl phosphate(2-) + D-glyceraldehyde 3-phosphate <-> D-xylulose 5-phosphate(2-) + phosphate in the intracellular. D-Xylulose 5-phosphate D-glyceraldehyde-3-phosphate-lyase (adding phosphate; acetyl-phosphate-forming) (EC 4.1.2.22, 4.1.2.9), no gene assigned.
- CO(2) + pyruvate + NADPH <-> NADP(+) + (S)-malate in the intracellular. (S)-Malate:NADP+ oxidoreductase(oxaloacetate-decarboxylating) (EC 1.1.1.38, 1.1.1.39, 1.1.1.40, 4.1.1.3), encoded by MetaCyc_GI6D_609_MONOMER.
- NAD(+) + (S)-malate <-> NADH(2-) + CO(2) + pyruvate in the intracellular. (S)-malate:NAD+ oxidoreductase (decarboxylating) (EC 1.1.1.38, 1.1.1.39, 1.1.1.40, 4.1.1.3), encoded by Apre_0229 or MetaCyc_GI6D_609_MONOMER or MetaCyc_GI6D_256_MONOMER.
- CO(2) + ADP + phosphoenolpyruvate <-> ATP + oxaloacetate in the intracellular. ATP:oxaloacetate carboxy-lyase (transphosphorylating;phosphoenolpyruvate-forming) (EC 4.1.1.49), no gene assigned.
- H(+) + NADH(2-) + oxaloacetate <-> NAD(+) + (S)-malate in the intracellular. (S)-malate:NAD+ oxidoreductase (EC 1.1.1.299, 1.1.1.37, 1.1.1.38), encoded by MetaCyc_GI6D_1146_MONOMER.
- H(+) + oxaloacetate + NADPH <-> NADP(+) + (S)-malate in the intracellular. (S)-malate:NADP+ oxidoreductase (EC 1.1.1.299, 1.1.1.82), encoded by MetaCyc_GI6D_609_MONOMER.
- pyruvate + ATP + phosphate <-> H(+) + diphosphate(3-) + AMP + phosphoenolpyruvate in the intracellular. ATP:pyruvate,phosphate phosphotransferase (EC 2.7.9.1), encoded by Apre_1243 or MetaCyc_GI6D_1285_MONOMER.
- pyruvate + L-glutamate <-> 2-oxoglutarate + L-alanine zwitterion in the intracellular. L-Alanine:2-oxoglutarate aminotransferase (EC 2.6.1.2), encoded by Apre_1404.
- H2O + D-fructofuranose 1,6-bisphosphate(4-) <-> beta-D-fructofuranose 6-phosphate(2-) + phosphate in the intracellular. D-Fructose-1,6-bisphosphate 1-phosphohydrolase (EC 3.1.3.11), encoded by Apre_0443 or Apre_0676 or Apre_1588 or MetaCyc_GI6D_471_MONOMER.
- D-erythrose 4-phosphate(2-) + glycerone phosphate <-> sedoheptulose 1,7-bisphosphate(4-) in the intracellular. Sedoheptulose 1,7-bisphosphate D-glyceraldehyde-3-phosphate-lyase (EC 4.1.2.-, 4.1.2.13), encoded by Apre_0749.
- 3-phosphonato-D-glyceroyl phosphate(4-) + ADP <-> 3-phospho-D-glycerate + ATP in the intracellular. ATP:3-phospho-D-glycerate 1-phosphotransferase (EC 2.7.2.3), encoded by Apre_0766 or MetaCyc_GI6D_801_MONOMER.

Genes: Apre_0749, MetaCyc_GI6D_784_MONOMER, Apre_0765, MetaCyc_GI6D_800_MONOMER, Apre_0767, MetaCyc_GI6D_802_MONOMER, Apre_0443, Apre_0676, Apre_1588, MetaCyc_GI6D_471_MONOMER, Apre_0766, MetaCyc_GI6D_801_MONOMER, Apre_1616, MetaCyc_GI6D_1681_MONOMER, Apre_0972, MetaCyc_GI6D_1011_MONOMER, Apre_0669, MetaCyc_GI6D_703_MONOMER, Apre_1243, MetaCyc_GI6D_1285_MONOMER, Apre_0229, MetaCyc_GI6D_609_MONOMER, MetaCyc_GI6D_256_MONOMER, Apre_1404, MetaCyc_GI6D_1146_MONOMER